One subsystem of 1496.4688.PATRIC.KEGGprot.bhi (csbl/cdifficile_diet_interactions), a genome-scale metabolic model of an organism or community that the file does not name: 8 reactions and 16 genes.
The model file names no subsystems; reactions are grouped by the subsystem or pathway that their identifiers have in BiGG, VMH, KEGG or MetaCyc, so a group may be only a fragment of its pathway.
Gene identifiers with a prefix, such as cdf:CD630_30020, appear to be sequence matches in KEGG and can belong to other species.

reaction | equation | compartment | EC | gene rule | PMID
D-Altronate Hydro-Lyase (2-Dehydro-3-Deoxy-D-Gluconate-Forming) | D-Altronate => 2-keto-3-deoxygluconate + H2O | cytosol | 4.2.1.7 | cdf:CD630_30020 or cdf:CD630_28710 or cdf:CD630_28720 or cdf:CD630_30030 | -
GALU | UTP + Glucose-1-phosphate <=> UDP-glucose + PPi | cytosol | 2.7.7.9 | cdf:CD630_34880 or cdc:CD196_2556 | -
2-Dehydro-3-Deoxy-D-Pentonate Glycolaldehyde-Lyase (Pyruvate-Forming) | 2-Dehydro-3-deoxy-D-xylonate <=> Glycolaldehyde + Pyruvate | cytosol | 4.1.2.28 | lrs:PX52LOC_00995 or cdf:CD630_30000 | -
2,3-cis-polyol(DPN) dehydrogenase (C3-5) | Xylitol + NAD <=> D-Lyxulose + NADH + H+ | cytosol | 1.1.1.9 | cdf:CD630_04900 or cdf:CD630_23230 or cdc:CD196_2134 or cdf:CD630_23240 | -
D-xylose aldose-ketose-isomerase | alpha-D-Xylose <=> D-Lyxulose | cytosol | 5.3.1.5 | cdf:CD630_30640 | -
Xylulokinase | ATP + D-Lyxulose <=> ADP + H+ + D-Xylulose5-phosphate | cytosol | 2.7.1.17 | cdf:CD630_30650 | -
L-ribulose-5-phosphate 4-epimerase | L-ribulose-5-phosphate <=> D-Xylulose5-phosphate | cytosol | 5.1.3.4 | cdf:CD630_22780 | -
2,5-dioxopentanoate:NADP+ 5-oxidoreductase | 2,5-Dioxopentanoate + H2O + NADP <=> NADPH + 2-Oxoglutarate + 2 H+ | cytosol | 1.2.1.26, 1.2.1.3 | cdf:CD630_22060 | -

Genes: cdf:CD630_30020, cdf:CD630_28710, cdf:CD630_28720, cdf:CD630_30030, cdf:CD630_34880, cdc:CD196_2556, lrs:PX52LOC_00995, cdf:CD630_30000, cdf:CD630_04900, cdf:CD630_23230, cdc:CD196_2134, cdf:CD630_23240, cdf:CD630_30640, cdf:CD630_22060, cdf:CD630_22780, cdf:CD630_30650

Subsystem: Pentose and glucuronate interconversions